861.5 (emmamglass/Bacterial_Pathogens_GENRE_Database): Ubiquinone and other terpenoid-quinone biosynthesis
Organism: Fusobacterium ulcerans
15 reactions and 14 genes.
The model file names no subsystems; reactions are grouped by the subsystem or pathway that their identifiers have in BiGG, VMH, KEGG or MetaCyc, so a group may be only a fragment of its pathway.
Identifiers like crs:FQB35_03005 are KEGG genes, often of other species, which seem to stand in for this genome's matching genes.

1. R08774, EC 2.1.1.201
   2-Polyprenyl-6-methoxy-1,4-benzoquinone + S-Adenosyl-L-methionine <=> 2-Polyprenyl-3-methyl-6-methoxy-1,4-benzoquinone + S-Adenosyl-homocysteine + H+  (cytosol)
   Genes: crs:FQB35_03005 or cki:Calkr_2324 or nvr:FEJ81_01955

2. S-Adenosyl-L-Methione:Demethylmenaquinone Methyltransferase, EC 2.1.1.163
   2dmmq7 + S-Adenosyl-L-methionine <=> S-Adenosyl-homocysteine + H+ + mql7  (cytosol)
   Genes: crs:FQB35_03005 or cki:Calkr_2324 or nvr:FEJ81_01955

3. S-adenosyl-L-methione:demethylmenaquinol methyltransferase, EC 2.1.1.163
   Demethylmenaquinol + S-Adenosyl-L-methionine <=> S-Adenosyl-homocysteine + H+ + Menaquinol  (cytosol)
   Genes: crs:FQB35_03005 or cki:Calkr_2324 or nvr:FEJ81_01955

4. R05614, EC 2.1.1.64
   2-Octaprenyl-3-methyl-5-hydroxy-6-methoxy-1,4-benzoquinone + S-Adenosyl-L-methionine <=> Ubiquinone-8 + S-Adenosyl-homocysteine + 3 H+  (cytosol)
   Genes: deh:cbdbA631

5. S-Adenosyl-L-Methionine:3-(All-Trans-Octaprenyl)Benzene-1,2-Diol 2-O-Methyltransferase, EC 2.1.1.222
   2-Octaprenyl-6-hydroxyphenol + S-Adenosyl-L-methionine <=> 2-Octaprenyl-6-methoxyphenol + S-Adenosyl-homocysteine + H+  (cytosol)
   Genes: deh:cbdbA631

6. S-Adenosyl-L-Methionine:3-Polyprenylcatechol 1-O-Methyltransferase;, EC 2.1.1.-, 2.1.1.222
   3-Polyprenylcatechol + S-Adenosyl-L-methionine <=> 2-Polyprenyl-6-methoxyphenol + S-Adenosyl-homocysteine + H+  (cytosol)
   Genes: deh:cbdbA631

7. R08781, EC 2.1.1.114, 2.1.1.64
   2-Polyprenyl-3-methyl-5-hydroxy-6-methoxy-1,4-benzoquinone + S-Adenosyl-L-methionine <=> S-Adenosyl-homocysteine + Q  (cytosol)
   Genes: deh:cbdbA631

8. Nadh:Menaquinone Oxidoreductase, EC 1.6.5.2
   mql7 + NADH + H+ <=> Menaquinol + NAD  (cytosol)
   Genes: bbp:BBPR_1114 or slim:SCL_2206 or fva:FV113G1_01850 or dat:HRM2_16600

9. rxn03397_c, EC 2.1.1.201
   2-Octaprenyl-6-methoxy-1,4-benzoquinone + S-Adenosyl-L-methionine => 2-Octaprenyl-3-methyl-6-methoxy-1,4-benzoquinone + S-Adenosyl-homocysteine + H+  (cytosol)
   Genes: crs:FQB35_03005 or cki:Calkr_2324 or nvr:FEJ81_01955

10. rxn04674, EC 2.1.1.163
   Demethylphylloquinone + S-Adenosyl-L-methionine => S-Adenosyl-homocysteine + H+ + Vitamin K1  (cytosol)
   Genes: crs:FQB35_03005 or cki:Calkr_2324 or nvr:FEJ81_01955

11. Nadh:Phylloquinone Oxidoreductase, EC 1.6.5.2
   Vitamin K1 + AH2 <=> Phytonadiol + A  (cytosol)
   Genes: bbp:BBPR_1114 or slim:SCL_2206 or fva:FV113G1_01850 or dat:HRM2_16600

12. Tyrosine Transaminase, EC 2.6.1.1, 2.6.1.5, 2.6.1.57
   2-Oxoglutarate + L-Tyrosine <=> p-hydroxyphenylpyruvate + L-Glutamate  (cytosol)
   Genes: eat:EAT1b_3021 or mdv:C5Q96_00430 or ful:C4N20_11620 or ful:C4N20_15410

13. 1,4-dihydroxy-2-naphthoyl-CoA hydrolase, EC 3.1.2.28
   1,4-Dihydroxy-2-naphthoyl-CoA + H2O => 1-4-Dihydroxy-2-naphthoate + CoA + H+  (cytosol)
   Genes: ful:C4N20_11840

14. RXN-2562, EC 2.1.1.95
   delta-Tocopherol + S-Adenosyl-L-methionine => beta-Tocopherol + S-Adenosyl-homocysteine + H+  (cytosol)
   Genes: toq:HCG51_14305

15. S-adenosyl-L-methionine:gamma-tocopherol 5-O-methyltransferase, EC 2.1.1.95
   gamma-Tocopherol + S-Adenosyl-L-methionine => Vitamin E + S-Adenosyl-homocysteine + H+  (cytosol)
   Genes: toq:HCG51_14305

Genes: bbp:BBPR_1114, slim:SCL_2206, fva:FV113G1_01850, dat:HRM2_16600, crs:FQB35_03005, cki:Calkr_2324, nvr:FEJ81_01955, eat:EAT1b_3021, mdv:C5Q96_00430, ful:C4N20_11620, ful:C4N20_15410, ful:C4N20_11840, toq:HCG51_14305, deh:cbdbA631